Lreu_ca (Lactobacillus_reuteri_MM41A_GEM): Fatty Acid Metabolism
Organism: Limosilactobacillus reuteri
5 reactions.
The model file names no subsystems; reactions are grouped by the subsystem or pathway that their identifiers have in BiGG, VMH, KEGG or MetaCyc, so a group may be only a fragment of its pathway.

- ATP + 7 CoA + 6 FAD + 6 H2O + 6 NAD+ + Tetradecanoate (n-C14:0) → 7 Acetyl-CoA + AMP + 6 FADH2 + 6 H+ + 6 NADH + Diphosphate in the cytosol. Fatty acid oxidation (tetradecanoate), no gene assigned.
- ATP + 9 CoA + 7 FAD + 8 H2O + 8 NAD+ + Octadecenoate (n-C18:1) → 9 Acetyl-CoA + AMP + 7 FADH2 + 8 H+ + 8 NADH + Diphosphate in the cytosol. FAO10, no gene assigned.
- ATP + 8 CoA + 6 FAD + 7 H2O + Hexadecenoate (n-C16:1) + 7 NAD+ → 8 Acetyl-CoA + AMP + 6 FADH2 + 7 H+ + 7 NADH + Diphosphate in the cytosol. FAO11, no gene assigned.
- ATP + 8 CoA + 7 FAD + 7 H2O + Hexadecanoate (n-C16:0) + 7 NAD+ → 8 Acetyl-CoA + AMP + 7 FADH2 + 7 H+ + 7 NADH + Diphosphate in the cytosol. Fatty acid oxidation (n-C16:0), no gene assigned.
- ATP + 9 CoA + 8 FAD + 8 H2O + 8 NAD+ + Octadecanoate (n-C18:0) → 9 Acetyl-CoA + AMP + 8 FADH2 + 8 H+ + 8 NADH + Diphosphate in the cytosol. Fatty acid oxidation (octadecanoate), no gene assigned.